Ubiquinone and other terpenoid-quinone biosynthesis in Escherichia coli P0299917 10
Subsystem of AGORA2 Escherichia coli P0299917 10, a genome-scale metabolic model of Escherichia coli P0299917 10, version 2.01. It holds 28 reactions and 17 genes.

1. oxidoreductase, EC 1.14.13.-
   2-Octaprenyl-3-methyl-6-methoxy-1,4-benzoquinone + Nicotinamide adenine dinucleotide phosphate - reduced + O2 -> Water + Nicotinamide adenine dinucleotide phosphate + 2-Octaprenyl-3-methyl-5-hydroxy-6-methoxy-1,4-benzoquinone  (cytosol)
   Genes: 1116056.3.1367_16.peg

2. 3-demethylubiquinone-9 3-o-methyltransferase, EC 2.1.1.64
   S-Adenosyl-L-methionine + 2-Octaprenyl-3-methyl-5-hydroxy-6-methoxy-1,4-benzoquinone <-> S-Adenosyl-L-homocysteine + Ubiquinone-8  (cytosol)
   Genes: 1116056.3.3188_11.peg or 1116056.3.3188_11.peg

3. S-adenosylmethione,2-demthylmenaquinone methyltransferase (menaquinone 7)
   S-Adenosyl-L-homocysteine + Menaquinol 7 + Nicotinamide adenine dinucleotide phosphate -> 2-Demethylmenaquinone 7 + S-Adenosyl-L-methionine + Nicotinamide adenine dinucleotide phosphate - reduced  (cytosol)

4. 1,4-dihydroxy-2-naphthoate polyprenyltransferase, EC 2.5.1.74
   2-Demethylmenaquinone 7 + Carbon dioxide + Nicotinamide adenine dinucleotide - reduced + Diphosphate -> 1,4-Dihydroxy-2-naphthoate + all-trans-Heptaprenyl diphosphate + Nicotinamide adenine dinucleotide  (cytosol)

5. 1,4-dihydroxy-2-naphthoate octaprenyltransferase
   1,4-Dihydroxy-2-naphthoate + all-trans-Octaprenyl diphosphate -> 2-Demethylmenaquinone 8 + Carbon dioxide + proton + Diphosphate  (cytosol)
   Genes: 1116056.3.4965.peg

6. S-adenosylmethione:2-demthylmenaquinone methyltransferase (menaquinone 8)
   2-Demethylmenaquinone 8 + S-Adenosyl-L-methionine <-> S-Adenosyl-L-homocysteine + proton + Menaquinone 8  (cytosol)
   Genes: 1116056.3.4863.peg

7. 1,4-dihydroxy-2-naphthoate octaprenyltransferase, EC 2.5.1.74
   1,4-Dihydroxy-2-naphthoate + proton + all-trans-Octaprenyl diphosphate -> 2-Demethylmenaquinol 8 + Carbon dioxide + Diphosphate  (cytosol)

8. S-adenosylmethione:2-demthylmenaquinole methyltransferase (menaquinone 8), EC 2.1.1.163
   2-Demethylmenaquinol 8 + S-Adenosyl-L-methionine -> S-Adenosyl-L-homocysteine + proton + Menaquinol 8  (cytosol)

9. 3-Dimethylubiquinonol 3-methyltransferase, EC 2.1.1.64
   2-Octaprenyl-3-methyl-5-hydroxy-6-methoxy-1,4-benzoquinol + S-Adenosyl-L-methionine -> S-Adenosyl-L-homocysteine + proton + Ubiquinol-8  (cytosol)

10. 2-octaprenyl-6-hydroxyphenol methylase, EC 2.1.1.222, 2.1.1.64
   2-Octaprenyl-6-hydroxyphenol + S-Adenosyl-L-methionine -> 2-Octaprenyl-6-methoxyphenol + S-Adenosyl-L-homocysteine + proton  (cytosol)
   Genes: 1116056.3.3188_11.peg or 1116056.3.3188_11.peg

11. 2-octaprenyl-6-methoxyphenol hydroxylase, EC 1.14.13.-
   2-Octaprenyl-6-methoxyphenol + O2 -> 2-Octaprenyl-6-methoxy-1,4-benzoquinone + Water  (cytosol)
   Genes: 1116056.3.3871.peg

12. 2-octaprenyl-6-methoxyphenol hydroxylase (anaerobic), EC 1.14.13.-
   2-Octaprenyl-6-methoxyphenol + 2 ATP + 3 Water + Nicotinamide adenine dinucleotide -> 2-Octaprenyl-6-methoxy-1,4-benzoquinol + 2 ADP + 3 proton + Nicotinamide adenine dinucleotide - reduced + 2 hydrogenphosphate  (cytosol)

13. 2-Octaprenyl-6-methoxy-benzoquinol methylase, EC 2.1.1.201
   2-Octaprenyl-6-methoxy-1,4-benzoquinol + S-Adenosyl-L-methionine -> 2-Octaprenyl-3-methyl-6-methoxy- 1,4-benzoquinol + S-Adenosyl-L-homocysteine + proton  (cytosol)

14. 2-Octaprenyl-3-methyl-6-methoxy-1,4-benzoquinol hydroxylase (anaerobic), EC 1.14.13.-
   2-Octaprenyl-3-methyl-6-methoxy- 1,4-benzoquinol + 2 ATP + 3 Water + Nicotinamide adenine dinucleotide -> 2-Octaprenyl-3-methyl-5-hydroxy-6-methoxy-1,4-benzoquinol + 2 ADP + 3 proton + Nicotinamide adenine dinucleotide - reduced + 2 hydrogenphosphate  (cytosol)

15. Chorismate pyruvate lyase, EC 4.1.3.40
   chorismate -> 4-hydroxybenzoate + Pyruvate  (cytosol)
   Genes: 1116056.3.5074_1.peg

16. Hydroxybenzoate octaprenyltransferase, EC 2.5.1.39
   4-hydroxybenzoate + all-trans-Octaprenyl diphosphate -> 3-Octaprenyl-4-hydroxybenzoate + Diphosphate  (cytosol)
   Genes: 1116056.3.5075_4.peg

17. Octaprenyl-hydroxybenzoate decarboxylase, EC 4.1.1.-
   3-Octaprenyl-4-hydroxybenzoate + proton -> 2-Octaprenylphenol + Carbon dioxide  (cytosol)
   Genes: 1116056.3.4871_6.peg

18. R04987, EC 1.14.13.-
   2-Octaprenylphenol + proton + Nicotinamide adenine dinucleotide phosphate - reduced + O2 -> 2-Octaprenyl-6-hydroxyphenol + Water + Nicotinamide adenine dinucleotide phosphate  (cytosol)
   Genes: 1116056.3.3870.peg

19. 2-Octaprenylphenol hydroxylase (anaerobic)
   2-Octaprenylphenol + 2 ATP + 3 Water + Nicotinamide adenine dinucleotide -> 2-Octaprenyl-6-hydroxyphenol + 2 ADP + 3 proton + Nicotinamide adenine dinucleotide - reduced + 2 hydrogenphosphate  (cytosol)

20. 2 succinyl 6 hydroxy 2 4 cyclohexadiene 1 carboxylate synthase, EC 4.2.99.20, 2.2.1.9
   2-Oxoglutarate + proton + Isochorismate <-> 2-Succinyl-6-hydroxy-2,4-cyclohexadiene-1-carboxylate + Carbon dioxide + Pyruvate  (cytosol)

21. O-succinylbenzoate-CoA synthase, EC 4.2.1.-
   2-Succinyl-6-hydroxy-2,4-cyclohexadiene-1-carboxylate -> Water + o-Succinylbenzoate  (cytosol)
   Genes: 1116056.3.3216.peg

22. o-succinylbenzoate-CoA ligase, EC 6.2.1.26
   ATP + Coenzyme A + o-Succinylbenzoate -> AMP + Diphosphate + O-Succinylbenzoyl-CoA  (cytosol)
   Genes: 1116056.3.3215.peg

23. 1,4-dihydroxy-2-naphthoyl-CoA synthase
   proton + O-Succinylbenzoyl-CoA -> 1,4-Dihydroxy-2-naphthoyl-CoA + Water  (cytosol)
   Genes: ECP029991710_RS10670

24. 1,4-dihydroxy-2-naphthoyl-CoA hydrolase
   1,4-Dihydroxy-2-naphthoyl-CoA + Water -> Coenzyme A + 1,4-Dihydroxy-2-naphthoate + proton  (cytosol)
   Genes: 1116056.3.2630.peg

25. naphthoate synthase, EC 4.1.3.36
   O-Succinylbenzoyl-CoA -> Coenzyme A + 1,4-Dihydroxy-2-naphthoate  (cytosol)
   Genes: 1116056.3.3217.peg

26. isochorismate synthase, EC 5.4.99.6
   chorismate <-> Isochorismate  (cytosol)
   Genes: 1116056.3.3220.peg

27. 2-succinyl-5-enolpyruvyl-6-hydroxy-3-cyclohexene-1-carboxylic-acid synthase, EC 2.2.1.9
   2-Oxoglutarate + proton + Isochorismate -> 2-Succinyl-5-enolpyruvyl-6-hydroxy-3-cyclohexene-1-carboxylate + Carbon dioxide  (cytosol)
   Genes: 1116056.3.3219.peg

28. 2-succinyl-6-hydroxy-2,4-cyclohexadiene-1-carboxylate synthase, EC 4.2.99.20
   2-Succinyl-5-enolpyruvyl-6-hydroxy-3-cyclohexene-1-carboxylate -> 2-Succinyl-6-hydroxy-2,4-cyclohexadiene-1-carboxylate + Pyruvate  (cytosol)
   Genes: 1116056.3.3218.peg

Genes: 1116056.3.1367_16.peg, 1116056.3.3871.peg, 1116056.3.4863.peg, 1116056.3.5074_1.peg, 1116056.3.4965.peg, ECP029991710_RS10670, 1116056.3.3188_11.peg, 1116056.3.5075_4.peg, 1116056.3.3220.peg, 1116056.3.2630.peg, 1116056.3.3870.peg, 1116056.3.3217.peg, 1116056.3.4871_6.peg, 1116056.3.3219.peg, 1116056.3.3218.peg, 1116056.3.3215.peg, 1116056.3.3216.peg